One subsystem of filtered-Reactions.tbl (DriesClose/Validation-PaRMMoSaHN), a genome-scale metabolic model of an organism or community that the file does not name: 17 reactions and 3 genes.

1. ATP:NAD+ 2'-phosphotransferase, EC 2.7.1.23
   ATP + NAD -> H+ + ADP + NADP  (cytosol)
   Genes: MAHDIM_02465

2. ATP:NADH 2'-phosphotransferase, EC 2.7.1.86, 2.7.1.96
   ATP + NADH -> H+ + ADP + NADPH  (cytosol)
   Genes: MAHDIM_02465

3. Isocitrate:NADP+ oxidoreductase (decarboxylating), EC 1.1.1.42
   NADP + Isocitrate -> CO2 + 2-Oxoglutarate + NADPH  (cytosol)
   Genes: MAHDIM_03780

4. D-glucose-6-phosphate:NADP+ 1-oxidoreductase, EC 1.1.1.49
   NADP + D-glucose-6-phosphate <-> H+ + NADPH + 6-phospho-D-glucono-1-5-lactone  (cytosol)
   Genes: MAHDIM_12595

5. beta-D-Glucose-6-phosphate:NADP+ 1-oxoreductase, EC 1.1.1.49
   NADP + beta-D-Glucose 6-phosphate <-> H+ + NADPH + 6-phospho-D-glucono-1-5-lactone  (cytosol)
   Genes: MAHDIM_12595

6. D-glucose-6-phosphate:NADP+ 1-oxidoreductase, EC 1.1.1.49
   NADP + 6-O-phosphonato-alpha-D-glucopyranose <-> H+ + NADPH + 6-phospho-D-glucono-1-5-lactone  (cytosol)
   Genes: MAHDIM_12595

7. Isocitrate:NADP+ oxidoreductase (decarboxylating), EC 1.1.1.42
   NADP + Isocitrate <-> H+ + NADPH + Oxalosuccinate  (cytosol)
   Genes: MAHDIM_03780

8. oxalosuccinate carboxy-lyase (2-oxoglutarate-forming), EC 1.1.1.42
   H+ + Oxalosuccinate -> CO2 + 2-Oxoglutarate  (cytosol)
   Genes: MAHDIM_03780

9. Isocitrate:NADP+ oxidoreductase, EC 1.1.1.42
   NADP + D-threo-Isocitric acid <-> H+ + NADPH + Oxalosuccinate  (cytosol)
   Genes: MAHDIM_03780

10. Isocitrate:NADP+ oxidoreductase, EC 1.1.1.42
   NADP + D-erythro-Isocitric acid <-> H+ + NADPH + Oxalosuccinate  (cytosol)
   Genes: MAHDIM_03780

11. NAD kinase (GTP), EC 2.7.1.23
   NAD + GTP -> H+ + NADP + GDP  (cytosol)
   Genes: MAHDIM_02465

12. NAD kinase (dATP), EC 2.7.1.23
   NAD + dATP -> H+ + NADP + dADP  (cytosol)
   Genes: MAHDIM_02465

13. NAD kinase (dGTP), EC 2.7.1.23
   NAD + dGTP -> H+ + NADP + dGDP  (cytosol)
   Genes: MAHDIM_02465

14. NAD kinase (dCTP), EC 2.7.1.23
   NAD + dCTP -> H+ + NADP + dCDP  (cytosol)
   Genes: MAHDIM_02465

15. NAD kinase (dTTP), EC 2.7.1.23
   NAD + TTP -> H+ + NADP + dTDP  (cytosol)
   Genes: MAHDIM_02465

16. Isocitrate:NADP+ oxidoreductase (decarboxylating), EC 1.1.1.42
   NADP + D-threo-Isocitric acid -> CO2 + 2-Oxoglutarate + NADPH  (cytosol)
   Genes: MAHDIM_03780

17. Isocitrate:NADP+ oxidoreductase (decarboxylating), EC 1.1.1.42
   NADP + D-erythro-Isocitric acid -> CO2 + 2-Oxoglutarate + NADPH  (cytosol)
   Genes: MAHDIM_03780

Genes: MAHDIM_02465, MAHDIM_03780, MAHDIM_12595

Subsystem: NAD/NADP-NADH/NADPH cytosolic interconversion (yeast)